979627.3 (emmamglass/ProbioticsAndWomensHealth): Purine metabolism
Organism: Lachnoanaerobaculum orale
75 reactions and 82 genes.
The model file names no subsystems; reactions are grouped by the subsystem or pathway that their identifiers have in BiGG, VMH, KEGG or MetaCyc, so a group may be only a fragment of its pathway.
The model names genes by KEGG entries, such as lua:D4A81_07605. These are probably homologs, not this organism's own genes.

1. Deoxyguanosine:orthophosphate ribosyltransferase, EC 2.4.2.1, 2.4.2.4
   Guanine + deoxyribose-1-phosphate → Deoxyguanosine + Phosphate  (cytosol)
   Genes: lua:D4A81_07605 or ols:Olsu_1422

2. dGTP triphosphohydrolase, EC 3.1.5.1
   dGTP + H2O ⇌ Triphosphate + Deoxyguanosine + H+  (cytosol)
   Genes: lua:D4A81_05540

3. Gtp Diphosphokinase, EC 2.7.6.5
   GTP + ATP ⇌ AMP + Guanosine 5'-triphosphate,3'-diphosphate + 2 H+  (cytosol)
   Genes: lua:D4A81_06525 or lua:D4A81_12280 or lai:LAC30SC_07970 or cbol:CGC65_28510 or lua:D4A81_06160

4. Guanosine-5'-Triphosphate,3'-Diphosphate Pyrophosphatase, EC 3.6.1.11, 3.6.1.40
   H2O + Guanosine 5'-triphosphate,3'-diphosphate → Guanosine 3',5'-bis(diphosphate) + Phosphate + H+  (cytosol)
   Genes: lua:D4A81_05750 or tid:Thein_0147

5. Guanosine-3',5'-bis(diphosphate) 3'-pyrophosphohydrolase, EC 3.1.7.2
   H2O + Guanosine 3',5'-bis(diphosphate) → PPi + GDP  (cytosol)
   Genes: cbol:CGC65_28510 or lua:D4A81_06160

6. 2',3'-Cyclic GMP 3'-nucleotidohydrolase, EC 3.1.4.16
   2',3'-Cyclic GMP + H2O ⇌ Gp + H+  (cytosol)
   Genes: tte:TTE0343

7. 3'-nucleotidase (GMP), EC 3.1.3.6
   H2O + Gp → Phosphate + Guanosine  (cytosol)
   Genes: tte:TTE0343

8. 5'-AMP nucleotidase, EC 3.1.3.5
   GMP + H2O ⇌ Phosphate + Guanosine  (cytosol)
   Genes: tte:TTE0343 or cex:CSE_02000 or bih:BIP78_1623

9. ATP:guanosine 5'-phosphotransferase, EC 2.7.1.73
   ATP + Guanosine ⇌ ADP + H+ + GMP  (cytosol)
   Genes: cbt:CLH_3246

10. Guanylate Kinase, EC 2.7.4.8
   ATP + H+ + GMP ⇌ ADP + GDP  (cytosol)
   Genes: lua:D4A81_05630 or lua:D4A81_01995

11. 2',3'-Cyclic AMP 3'-nucleotidohydrolase, EC 3.1.4.16
   2',3'-Cyclic AMP + H2O ⇌ 3'-AMP + H+  (cytosol)
   Genes: tte:TTE0343

12. 3'-Adenosine monophosphate phosphohydrolase, EC 3.1.3.6
   H2O + 3'-AMP → Phosphate + Adenosine  (cytosol)
   Genes: tte:TTE0343

13. Purine Nucleoside Phosphorylase, EC 2.4.2.1
   Adenosine + Phosphate ⇌ Adenine + Ribose 1-phosphate  (cytosol)
   Genes: lua:D4A81_07605 or ols:Olsu_1422

14. Deoxyadenosine:orthophosphate ribosyltransferase, EC 2.4.2.1
   Adenine + deoxyribose-1-phosphate → Deoxyadenosine + Phosphate  (cytosol)
   Genes: lua:D4A81_07605 or ols:Olsu_1422

15. Deoxyadenosine Aminohydrolase, EC 3.5.4.4
   H2O + H+ + Deoxyadenosine ⇌ NH3 + Deoxyinosine  (cytosol)
   Genes: lua:D4A81_07615

16. ADENPRIBOSYLTRAN-RXN, EC 2.4.2.7, 2.4.2.8
   PRPP + Adenine → PPi + AMP + H+  (cytosol)
   Genes: syf:Synpcc7942_2454 or lua:D4A81_01140 or lua:D4A81_10105

17. Adenine aminohydrolase, EC 3.5.4.2
   H2O + H+ + Adenine ⇌ NH3 + HYXN  (cytosol)
   Genes: lua:D4A81_03245

18. Inosine:Phosphate Alpha-D-Ribosyltransferase, EC 2.4.2.1, 2.4.2.15
   HYXN + Ribose 1-phosphate → Inosine + Phosphate  (cytosol)
   Genes: lua:D4A81_07605 or ols:Olsu_1422

19. 5'-AMP nucleotidase, EC 3.1.3.5, 3.1.3.99
   IMP + H2O ⇌ Phosphate + Inosine  (cytosol)
   Genes: tte:TTE0343 or cex:CSE_02000 or bih:BIP78_1623

20. Inosine Kinase, EC 2.7.1.73
   ATP + Inosine ⇌ ADP + H+ + IMP  (cytosol)
   Genes: cbt:CLH_3246

21. IMP dehydrogenase, EC 1.1.1.205
   H2O + NAD + IMP ⇌ NADH + H+ + XMP  (cytosol)
   Genes: ncl:C5F47_08225 or lua:D4A81_03070

22. Xanthosine 5'-Phosphate Phosphohydrolase, EC 3.1.3.5
   XMP + H2O → Phosphate + Xanthosine  (cytosol)
   Genes: tte:TTE0343 or cex:CSE_02000 or bih:BIP78_1623

23. Gmp Synthetase, EC 6.3.4.1, 6.3.5.2
   ATP + NH3 + XMP → PPi + AMP + 3 H+ + GMP  (cytosol)
   Genes: lua:D4A81_09690

24. GMP synthase, EC 6.3.5.2
   H2O + ATP + L-Glutamine + XMP → PPi + AMP + L-Glutamate + 3 H+ + GMP  (cytosol)
   Genes: lua:D4A81_09690

25. ADENYLOSUCCINATE-SYNTHASE-RXN, EC 6.3.4.4
   L-Aspartate + GTP + IMP → GDP + Adenylosuccinate + Phosphate + 2 H+  (cytosol)
   Genes: lua:D4A81_03885

26. 6-N-(1,2-dicarboxyethyl)AMP AMP-lyase, EC 4.3.2.2
   Adenylosuccinate ⇌ AMP + Fumarate  (cytosol)
   Genes: lua:D4A81_03880

27. 6-N-(1,2-Dicarboxyethyl)Amp Amp-Lyase, EC 4.3.2.2
   SAICAR ⇌ Fumarate + AICAR  (cytosol)
   Genes: lua:D4A81_03880

28. 10-Formyltetrahydrofolate:5'-phosphoribosyl-5-amino-4-, EC 2.1.2.3
   AICAR + 10-Formyltetrahydrofolate ⇌ FAICAR + Tetrahydrofolate  (cytosol)
   Genes: lua:D4A81_06425

29. Phosphoribosylglycinamide Formyltransferase, EC 2.1.2.2
   10-Formyltetrahydrofolate + GAR ⇌ H+ + Tetrahydrofolate + N-Formyl-GAR  (cytosol)
   Genes: lua:D4A81_03060

30. Phosphoribosylformylglycinamidine Synthase, EC 6.3.5.3
   H2O + ATP + L-Glutamine + N-Formyl-GAR → ADP + Phosphate + L-Glutamate + H+ + 5'-Phosphoribosylformylglycinamidine  (cytosol)
   Genes: lua:D4A81_08140

31. Phosphoribosylformylglycinamidine Cyclo-Ligase, EC 6.3.3.1
   5'-Phosphoribosylformylglycinamidine + ATP ⇌ AIR + ADP + Phosphate + H+  (cytosol)
   Genes: lua:D4A81_03055

32. IMP 1,2-hydrolase (decyclizing), EC 2.1.2.3, 3.5.4.10
   FAICAR → H2O + IMP  (cytosol)
   Genes: lua:D4A81_06425 or lua:D4A81_06430

33. Adenosine Deaminase, EC 3.5.4.4
   H2O + H+ + Adenosine ⇌ NH3 + Inosine  (cytosol)
   Genes: lua:D4A81_07615

34. Deoxyinosine:orthophosphate ribosyltransferase, EC 2.4.2.1, 2.4.2.4
   HYXN + deoxyribose-1-phosphate → Deoxyinosine + Phosphate  (cytosol)
   Genes: lua:D4A81_07605 or ols:Olsu_1422

35. Hypoxanthine:Nad+ Oxidoreductase, EC 1.17.1.4
   H2O + NAD + HYXN ⇌ NADH + H+ + XAN  (cytosol)
   Genes: csh:Closa_1023 or lua:D4A81_03235 or mta:Moth_1999 or lua:D4A81_03240 or bcl:ABC3744

36. Xanthosine:Orthophosphate Ribosyltransferase, EC 2.4.2.-, 2.4.2.1
   XAN + Ribose 1-phosphate → Xanthosine + Phosphate  (cytosol)
   Genes: lua:D4A81_07605 or ols:Olsu_1422

37. Xanthine Dehydrogenase, EC 1.1.1.204, 1.17.1.4
   H2O + NAD + XAN ⇌ Urate + NADH + H+  (cytosol)
   Genes: csh:Closa_1023 or lua:D4A81_03235 or mta:Moth_1999 or lua:D4A81_03240 or bcl:ABC3744

38. Urate,Nadh:Oxygen Oxidoreductase (5-Hydroxyisourate Forming), EC 1.14.13.113
   NADH + O2 + H+ + Urate → 5-Hydroxyisourate + H2O + NAD  (cytosol)
   Genes: kgy:EHF36_08190

39. Xmp:Pyrophosphate Phosphoribosyltransferase, EC 2.4.2.22, 2.4.2.8
   PRPP + XAN → PPi + H+ + XMP  (cytosol)
   Genes: lua:D4A81_01140 or lua:D4A81_12695

40. Hypoxanthine Phosphoribosyltransferase, EC 2.4.2.8
   PRPP + HYXN → PPi + H+ + IMP  (cytosol)
   Genes: lua:D4A81_01140

41. Purine Nucleoside Phosphorylase, EC 2.4.2.1, 2.4.2.15
   Guanine + Ribose 1-phosphate → Guanosine + Phosphate  (cytosol)
   Genes: lua:D4A81_07605 or ols:Olsu_1422

42. 5'-Nucleotidase, EC 3.1.3.5
   H2O + AMP → Phosphate + Adenosine  (cytosol)
   Genes: tte:TTE0343 or cex:CSE_02000 or bih:BIP78_1623

43. 2'-Deoxyadenosine 5'-monophosphate phosphohydrolase, EC 3.1.3.5
   dAMP + H2O → Phosphate + Deoxyadenosine  (cytosol)
   Genes: tte:TTE0343 or cex:CSE_02000 or bih:BIP78_1623

44. Adp-Ribose Pyrophosphatase, EC 3.6.1.-, 3.6.1.13, 3.6.1.21
   ADPribose + H2O → ribose-5-phosphate + AMP + 2 H+  (cytosol)
   Genes: lua:D4A81_01640 or tme:Tmel_0555

45. Sulfate Adenylyltransferase, EC 2.7.7.4
   PPi + APS → Sulfate + ATP  (cytosol)
   Genes: taz:TREAZ_1731 or brk:CWS35_01960 or cad:Curi_c25190 or ksc:CD178_02331 or pcay:FRD00_13355 or brq:CIT40_27720 or rpd:RPD_1153 or gbm:Gbem_1629

46. Adenylylsulfate Kinase, EC 2.7.1.25
   ATP + APS ⇌ ADP + 3-phosphoadenylylsulfate + H+  (cytosol)
   Genes: taz:TREAZ_1731 or brk:CWS35_01960 or cad:Curi_c25190 or ksc:CD178_02331 or pcay:FRD00_13355 or brq:CIT40_27720 or rpd:RPD_1153

47. 3.6.4.9-RXN, EC 3.6.1.15, 3.6.1.3, 3.6.1.5
   H2O + ATP → ADP + Phosphate + H+  (cytosol)
   Genes: lua:D4A81_03995 or cpat:CLPA_c33970 or tphg:FUT81_05345 or dvl:Dvul_0060 or cfm:BJL90_02685 or dgi:Desgi_0800 or pph:Ppha_1581 or aaxa:NCTC10138_00241 or saf:SULAZ_1426 or bsm:BSM4216_1774

48. Adenylate Cyclase, Nucleus, EC 4.6.1.1
   ATP → PPi + H+ + cAMP  (cytosol)
   Genes: lua:D4A81_11835 or len:LEP3755_10520 or ter:Tery_3412 or aba:Acid345_2395 or lfs:HFV01_24045

49. Adenosine 3',5'-Phosphate 5'-Nucleotidohydrolase, Nucleus, EC 3.1.4.17, 3.1.4.53
   cAMP + H2O → AMP + H+  (cytosol)
   Genes: ccoh:SAMEA4530647_0482 or lua:D4A81_07390 or dtu:Dtur_1664

50. Guanylate Cyclase, Nucleus, EC 4.6.1.1, 4.6.1.2
   GTP → cGMP + PPi + H+  (cytosol)
   Genes: lua:D4A81_11835 or len:LEP3755_10520 or ter:Tery_3412 or aba:Acid345_2395 or lfs:HFV01_24045

51. Glutamine Ribosylpyrophosphate 5-Phosphate Amidotransferase, EC 2.4.2.14
   H2O + L-Glutamine + PRPP → 5-Phosphoribosylamine + PPi + L-Glutamate + H+  (cytosol)
   Genes: lua:D4A81_07690 or vok:COSY_0897

52. Phosphoribosylglycinamide Synthetase, EC 6.3.4.13
   ATP + Glycine + 5-Phosphoribosylamine → GAR + ADP + Phosphate + H+  (cytosol)
   Genes: lua:D4A81_03065

53. Diphosphate 5-Phospho-Alpha-D-Ribosyltransferase, EC 2.4.2.22, 2.4.2.7, 2.4.2.8
   PRPP + Guanine → PPi + H+ + GMP  (cytosol)
   Genes: syf:Synpcc7942_2454 or lua:D4A81_01140 or lua:D4A81_10105 or lua:D4A81_12695

54. 1-(5'-Phosphoribosyl)-5-Amino-4-Imidazolecarboxamide:Pyrophosphate Phosphoribosyltransferase, EC 2.4.2.7
   5-Amino-4-imidazolecarboxyamide + PRPP → AICAR + PPi + H+  (cytosol)
   Genes: syf:Synpcc7942_2454 or lua:D4A81_10105

55. APS:ATP adenylyltransferase, EC 2.7.7.53
   ATP + APS → AppppA + Sulfate + H+  (cytosol)
   Genes: pfi:PFC_04760 or ocn:CUC15_19120

56. P1,P4-Bis(5'-Adenosyl)-Tetraphosphate Adenylohydrolase, EC 3.6.1.17, 3.6.1.61
   H2O + AppppA ⇌ ATP + AMP + H+  (cytosol)
   Genes: dpd:Deipe_3189

57. ADP:ATP adenylyltransferase, EC 2.7.7.53
   ATP + ADP → Phosphate + H+ + AppppA  (cytosol)
   Genes: pfi:PFC_04760 or ocn:CUC15_19120

58. Phosphoribosylaminoimidazole-Succinocarboxamide Synthetase, EC 6.3.2.6
   5'-Phosphoribosyl-4-carboxy-5-aminoimidazole + ATP + L-Aspartate → SAICAR + ADP + Phosphate + 2 H+  (cytosol)
   Genes: lua:D4A81_03875

59. Atp:Damp Phosphotransferase, EC 2.7.4.11, 2.7.4.3
   ATP + H+ + dAMP ⇌ dADP + ADP  (cytosol)
   Genes: lua:D4A81_03495

60. 2'-Deoxyadenosine 5'-diphosphate:oxidized-thioredoxin, EC 1.17.4.1
   ADP + trdrd ⇌ H2O + dADP + trdox  (cytosol)
   Genes: mkr:MKOR_38700 or pmic:NW74_04765

61. dATP:pyruvate 2-O-phosphotransferase, EC 2.7.1.40
   Phosphoenolpyruvate + H+ + dADP ⇌ dATP + Pyruvate  (cytosol)
   Genes: mlp:MLM_2537 or lua:D4A81_12345

62. GTP:pyruvate 2-O-phosphotransferase, EC 2.7.1.40
   GDP + Phosphoenolpyruvate + H+ ⇌ Pyruvate + GTP  (cytosol)
   Genes: mlp:MLM_2537 or lua:D4A81_12345

63. dATP:pyruvate O2-phosphotransferase, EC 2.7.1.40
   Phosphoenolpyruvate + H+ + dGDP ⇌ Pyruvate + dGTP  (cytosol)
   Genes: mlp:MLM_2537 or lua:D4A81_12345

64. 2'-Deoxyguanosine 5'-triphosphate diphosphohydrolase, EC 3.6.1.-, 3.6.1.19
   H2O + dGTP → PPi + 2 H+ + dGMP  (cytosol)
   Genes: lua:D4A81_12710

65. 2'-Deoxyguanosine 5'-monophosphate phosphohydrolase, EC 3.1.3.5
   dGMP + H2O → Phosphate + Deoxyguanosine  (cytosol)
   Genes: tte:TTE0343 or cex:CSE_02000 or bih:BIP78_1623

66. Dgmp Phosphotransferase, EC 2.7.4.12, 2.7.4.8
   ATP + H+ + dGMP ⇌ dGDP + ADP  (cytosol)
   Genes: lua:D4A81_05630 or lua:D4A81_01995

67. 2'-Deoxyguanosine 5'-diphosphate:oxidized-thioredoxin, EC 1.17.4.1
   GDP + trdrd ⇌ H2O + dGDP + trdox  (cytosol)
   Genes: mkr:MKOR_38700 or pmic:NW74_04765

68. Adenylokinase, EC 2.7.4.3
   ATP + AMP + H+ ⇌ 2 ADP  (cytosol)
   Genes: lua:D4A81_03495

69. 2'-Deoxyinosine-5'-triphosphate pyrophosphohydrolase, EC 3.6.1.-, 3.6.1.19
   dITP + H2O → dIMP + PPi + 2 H+  (cytosol)
   Genes: lua:D4A81_12710

70. XTP pyrophosphohydrolase, EC 3.6.1.-, 3.6.1.19, 3.6.1.66
   XTP + H2O → PPi + 2 H+ + XMP  (cytosol)
   Genes: lua:D4A81_12710

71. GTP diphosphohydrolase (diphosphate-forming), EC 3.6.1.19, 3.6.1.8
   H2O + GTP → PPi + 2 H+ + GMP  (cytosol)
   Genes: lua:D4A81_12710

72. Inosine 5'-triphosphate pyrophosphohydrolase, EC 3.6.1.-, 3.6.1.19, 3.6.1.8
   H2O + ITP → PPi + 2 H+ + IMP  (cytosol)
   Genes: lua:D4A81_12710

73. 5-carboxyamino-1-(5-phospho-D-ribosyl)imidazole carboxymutase, EC 5.4.99.18
   5'-Phosphoribosyl-4-carboxy-5-aminoimidazole → 5-phosphoribosyl-5-carboxyaminoimidazole + H+  (cytosol)
   Genes: lua:D4A81_03050

74. Guanine Deaminase, EC 3.5.4.3
   H2O + H+ + Guanine → NH3 + XAN  (cytosol)
   Genes: lua:D4A81_03225

75. ATP:carbamate phosphotransferase, EC 2.7.2.2
   ADP + 2 H+ + Carbamoylphosphate → ATP + CO2 + NH3  (cytosol)
   Genes: lua:D4A81_11215